Cardiolipin Biosynthesis CL(14:0/22:6(4Z,7Z,10Z,13Z,16Z,19Z)/18:0/20:2(11Z,14Z)) (SMP0661899)

Organism: Rattus norvegicus
Category: Metabolite Pathway / Metabolic
Propagated by homology from SMP0221381

Description:
Cardiolipin (CL) is an important component of the inner mitochondrial membrane where it constitutes about 20% of the total lipid composition. It is essential for the optimal function of numerous enzymes that are involved in mitochondrial energy metabolism (Wikipedia). Cardiolipin biosynthesis occurs mainly in the mitochondria, but there also exists an alternative synthesis route for CDP-diacylglycerol that takes place in the endoplasmic reticulum. This second route may supplement this pathway. All membrane-localized enzymes are coloured dark green in the image. First, dihydroxyacetone phosphate (or glycerone phosphate) from glycolysis is used by the cytosolic enzyme glycerol-3-phosphate dehydrogenase [NAD(+)] to synthesize sn-glycerol 3-phosphate. Second, the mitochondrial outer membrane enzyme glycerol-3-phosphate acyltransferase esterifies an acyl-group to the sn-1 position of sn-glycerol 3-phosphate to form 1-acyl-sn-glycerol 3-phosphate (lysophosphatidic acid or LPA). Third, the enzyme 1-acyl-sn-glycerol-3-phosphate acyltransferase converts LPA into phosphatidic acid (PA or 1,2-diacyl-sn-glycerol 3-phosphate) by esterifying an acyl-group to the sn-2 position of the glycerol backbone. PA is then transferred to the inner mitochondrial membrane to continue cardiolipin synthesis. Fourth, magnesium-dependent phosphatidate cytidylyltransferase catalyzes the conversion of PA into CDP-diacylglycerol. Fifth, CDP-diacylglycerol--glycerol-3-phosphate 3-phosphatidyltransferase synthesizes phosphatidylglycerophosphate (PGP). Sixth, phosphatidylglycerophosphatase and protein-tyrosine phosphatase dephosphorylates PGP to form phosphatidylglycerol (PG). Last, cardiolipin synthase catalyzes the synthesis of cardiolipin by transferring a phosphatidyl group from a second CDP-diacylglycerol to PG. It requires a divalent metal cation cofactor.

References:
PMID 15057822, PMID 22673903, PMID 15489334, PMID 15632090